AGORA2 Cutibacterium acnes HL046PA1: Miscellaneous
Organism: Cutibacterium acnes HL046PA1
13 reactions and 21 genes.

reaction | equation | compartment | EC | gene rule | PMID
AMDH: Amide hydrolase | Amide + H2O ⇌ R total + Ammonium | cytosol | - | WP_002517003.1 | -
CSDPGS: cyclic 2,3-diphosphoglycerate synthase | 2,3-bisphosphonato-D-glycerate(5-) + ATP + H+ ⇌ ADP + Cyclic 2,3-bisphospho-D-glycerate + phosphate | cytosol | - | HMPREF9592_RS07010 or WP_002518734.1 | -
GLYALDPP: D-Glyceraldehyde 3-phosphate phosphatase | L-arginine + Glyceraldehyde 3-phosphate ⇌ H+ + L-N2-(2-Carboxyethyl)arginine + phosphate | cytosol | - | WP_032501951.1 or HMPREF9592_RS05240 | -
H2CO3D: Carboxylic Acid Dissociation | CO2 + H2O ⇌ H+ + Bicarbonate | cytosol | 4.2.1.1 | WP_002520361.1 or WP_002524512.1 | -
HMR_9492: Peptidylproline Cis-Trans-Isomerase | Peptidylproline-(Omega=0) ⇌ Peptidylproline-(Omega=180) | cytosol | 5.2.1.8 | WP_074323604.1 or WP_002525657.1 | -
OHNADOR: alcohol:NAD+ oxidoreductase | 2-Hydroxymethylnaphthalene + NAD+ ⇌ 2-Naphthaldehyde + H+ + NADH | cytosol | - | HMPREF9592_RS06110 or WP_002520084.1 or WP_002515577.1 or HMPREF9592_RS08540 or HMPREF9592_RS09665 or HMPREF9592_RS04480 | -
OHOR: alcohol:NAD+ oxidoreductase | 1-Hydroxymethylnaphthalene + NAD+ ⇌ 1-Naphthaldehyde + H+ + NADH | cytosol | - | HMPREF9592_RS06110 or WP_002515577.1 or WP_002520084.1 or HMPREF9592_RS08540 or HMPREF9592_RS09665 or HMPREF9592_RS04480 | -
PDT: NAD+:peptide-diphthamide N-(ADP-D-ribosyl)transferase | NAD+ + Peptide diphthamide ⇌ H+ + Nicotinamide + Peptide N-(ADP-D-ribosyl)diphthamide | cytosol | - | WP_002516498.1 or HMPREF9592_RS05890 | -
POHNADOR: primary_alcohol:NAD+ oxidoreductase | Primary alcohol + NAD+ ⇌ Aldehyde + H+ + NADH | cytosol | - | HMPREF9592_RS09665 or HMPREF9592_RS04480 or HMPREF9592_RS06110 or WP_002515577.1 or WP_002520084.1 or HMPREF9592_RS08540 | -
PPH: [Acetyl-CoA carboxylase] phosphate phosphohydrolase | [Acetyl-CoA carboxylase] phosphate + H2O ⇌ [Acetyl-CoA carboxylase] + H+ + phosphate | cytosol | - | WP_002514537.1 | -
PRDX: Peroxidase (Multiple Substrates) | Hydrogen peroxide + methanol → formaldehyde + 2 H2O | cytosol | 1.11.1.21, 1.11.1.6, 1.11.1.7 | HMPREF9592_RS08175 or WP_002524601.1 | -
SOHOR: Secondary_alcohol:NAD+ oxidoreductase | Secondary alcohol + NAD+ ⇌ H+ + Ketone + NADH | cytosol | - | HMPREF9592_RS04480 or HMPREF9592_RS09665 or WP_002515577.1 or WP_002520084.1 or HMPREF9592_RS08540 or HMPREF9592_RS06110 | -
UACPT: S-Adenosyl-L-methionine:tRNA-uridine 3-(3-amino-3-carboxypropyl)transferase | tRNA-Uridine + S-Adenosyl-L-methionine ⇌ 5-Methylthioadenosine + 5 H+ + tRNA 3-(3-amino-3-carboxypropyl)-uridine | cytosol | - | HMPREF9592_RS02895 | -